Cardiolipin Biosynthesis CL(11:0/i-13:0/i-13:0/20:0) (PW263564)

Organism: Mus musculus
Category: Metabolic
Propagated by homology from PW189067

Summary:
Cardiolipin (CL) is an important component of the inner mitochondrial membrane where it constitutes about 20% of the total lipid composition. It is essential for the optimal function of numerous enzymes that are involved in mitochondrial energy metabolism (Wikipedia). Cardiolipin biosynthesis occurs mainly in the mitochondria, but there also exists an alternative synthesis route for CDP-diacylglycerol that takes place in the endoplasmic reticulum. This second route may supplement this pathway. All membrane-localized enzymes are coloured dark green in the image. First, dihydroxyacetone phosphate (or glycerone phosphate) from glycolysis is used by the cytosolic enzyme glycerol-3-phosphate dehydrogenase [NAD(+)] to synthesize sn-glycerol 3-phosphate. Second, the mitochondrial outer membrane enzyme glycerol-3-phosphate acyltransferase esterifies an acyl-group to the sn-1 position of sn-glycerol 3-phosphate to form 1-acyl-sn-glycerol 3-phosphate (lysophosphatidic acid or LPA). Third, the enzyme 1-acyl-sn-glycerol-3-phosphate acyltransferase converts LPA into phosphatidic acid (PA or 1,2-diacyl-sn-glycerol 3-phosphate) by esterifying an acyl-group to the sn-2 position of the glycerol backbone. PA is then transferred to the inner mitochondrial membrane to continue cardiolipin synthesis. Fourth, magnesium-dependent phosphatidate cytidylyltransferase catalyzes the conversion of PA into CDP-diacylglycerol. Fifth, CDP-diacylglycerol--glycerol-3-phosphate 3-phosphatidyltransferase synthesizes phosphatidylglycerophosphate (PGP). Sixth, phosphatidylglycerophosphatase and protein-tyrosine phosphatase dephosphorylates PGP to form phosphatidylglycerol (PG). Last, cardiolipin synthase catalyzes the synthesis of cardiolipin by transferring a phosphatidyl group from a second CDP-diacylglycerol to PG. It requires a divalent metal cation cofactor.

Proteins:
Glycerol-3-phosphate dehydrogenase [NAD(+)], cytoplasmic (Gpd1, P13707); Glycerol-3-phosphate dehydrogenase [NAD(+)], cytoplasmic (Gpd1, Q5DTS5); 1-Acyl-sn-glycerol-3-phosphate acyltransferase epsilon (Agpat5, Q9D1E8); 1-acyl-sn-glycerol-3-phosphate acyltransferase epsilon (Agpat5, Q8CGN6); Phosphatidate cytidylyltransferase 2 (Cds2, Q99L43); Phosphatidate cytidylyltransferase 2 (Cds2, Q6NSU1); CDP-diacylglycerol--glycerol-3-phosphate 3-phosphatidyltransferase, mitochondrial (Pgs1, Q8BHF7); CDP-diacylglycerol--glycerol-3-phosphate 3-phosphatidyltransferase, mitochondrial (Pgs1, Q8R4R7); Phosphatidylglycerophosphatase and protein-tyrosine phosphatase 1 (Ptpmt1, Q66GT5); Phosphatidylglycerophosphatase and protein-tyrosine phosphatase 1 (Ptpmt1, Q9D622); Glycerol-3-phosphate acyltransferase; Cardiolipin synthase

Genes in the diagram:
Gpam, Crls1

Metabolites:
Coenzyme A; Cytidine monophosphate; Cytidine triphosphate; Dihydroxyacetone phosphate; Glycerol 3-phosphate; Hydrogen Ion; Isotridecanoyl-CoA; NAD; NADH; PG(16:0/16:0); Phosphate; Pyrophosphate; Undecanoyl-CoA; Water

Reactions among these elements:
1. Dihydroxyacetone phosphate + NADH => Glycerol 3-phosphate + NAD; catalyst: Glycerol-3-phosphate dehydrogenase [NAD(+)], cytoplasmic (Gpd1)